A KEGG organism pathway
Organism: Helicobacter pylori F30 (Prokaryotes > Bacteria > Campylobacterota > Helicobacter)
Derived from the reference map by orthology, which does not show that the pathway is active here.

[Interactions and regulation (reference wiring, genes placed by orthology)]
- Molybdate is linked to the complex of modD-N + modB (relation type not given).
- Lipoprotein is linked to lolE (relation type not given).
- Lipopolysaccharide is linked to yhbG (relation type not given).
- Betaine/Choline/L-Proline is linked to the complex of proV + proWX (relation type not given).
- D-Methionine is linked to the complex of abc + yaeC (relation type not given).
- Dipeptide/Heme/5-Aminolevulinate is linked to the complex of dppF + dppD + dppC + dppB + dppA (relation type not given).

[Genes]
- modD-N (HPF30_0846): molybdenum ABC transporter ModD, split, N terminus part [K02017; EC 7.3.2.5]
- modB (HPF30_0847): molybdate transport system permease protein [K02018]
- abc (HPF30_1468): D-methionine transport system ATP-binding protein [K02071]
- yaeC (HPF30_1456): D-methionine transport system substrate-binding protein [K02073]
- proWX (HPF30_0513): osmoprotectant transport system substrate-binding protein [K05845, K05846]
- proV (HPF30_0512): osmoprotection protein [K05847; EC 7.6.2.9]
- yhbG (HPF30_0620): putative abc transporter, ATP-binding protein [K06861; EC 7.5.2.5]
- lolE (HPF30_0544): lipoprotein-releasing system permease protein [K09808]
- ftsX (HPF30_0584): cell division transport system permease protein [K09811]
- ftsE (HPF30_0585): cell division transport system ATP-binding protein [K09812]
- msbA (HPF30_0931): multidrug resistance protein [K11085; EC 7.5.2.6]
- dppA (HPF30_0996): dipeptide transport system substrate-binding protein [K12368]
- dppB (HPF30_0995): dipeptide transport system permease protein [K12369]
- dppC (HPF30_0994): dipeptide transport system permease protein [K12370]
- dppD (HPF30_0993): dipeptide transport system ATP-binding protein [K12371]
- dppF (HPF30_0992): dipeptide transport system ATP-binding protein [K12372]
- oppD (HPF30_1045): microcin C transport system ATP-binding protein [K13896]

This pathway is ABC transporters - Helicobacter pylori F30.
KEGG pathway hpf02010
Class: Environmental Information Processing > Membrane transport
